Polyprenyl Metabolism in an organism or community that the file does not name
Subsystem of SRR9205563.asm1 (Gibbons-Lab/2021_microbiome_course_data), a genome-scale metabolic model of an organism or community that the file does not name. It holds 8 reactions and 4 genes.
The model file names no subsystems; reactions are grouped by the subsystem or pathway that their identifiers have in BiGG, VMH, KEGG or MetaCyc, so a group may be only a fragment of its pathway.

1. HMEDS
   2-C-methyl-D-erythritol 2,4-cyclodiphosphate + 2 Reduced ferredoxin => 2 Oxidized ferredoxin + H2O + Hmbpp c  (cytosol)
   Genes: k141_41_2

2. HMEDR
   2 H+ + Hmbpp c + NADH => H2O + Isopentenyl diphosphate + NAD+  (cytosol)
   Genes: k141_130_228

3. DCPDPS
   Farnesyl diphosphate + 7 Isopentenyl diphosphate => (E,E,E,E,E,E,E,Z,Z) Decaprenyl diphosphate + 7 Diphosphate  (cytosol)

4. UDPDPS2
   (E,E,E,E,E,E,E,Z,Z) Decaprenyl diphosphate + Isopentenyl diphosphate + H+ => Diphosphate + Undecaprenyl diphosphate  (cytosol)
   Genes: k141_121_26

5. Decaprenyl synthase (DPPS), EC 2.5.1.91
   Farnesyl diphosphate + 7 Isopentenyl diphosphate => All trans Decaprenyl diphosphate + 7 Diphosphate  (cytosol)
   Genes: k141_121_26 or k141_32_6

6. Undecaprenyl-diphosphate synthase (UDPDPS)
   All trans Decaprenyl diphosphate + Isopentenyl diphosphate + H+ => Diphosphate + Undecaprenyl diphosphate  (cytosol)
   Genes: k141_121_26

7. IPDPUDCT
   Geranylgeranyl diphosphate + 7 Isopentenyl diphosphate + H+ => 7 Diphosphate + Undecaprenyl diphosphate  (cytosol)
   Genes: k141_121_26

8. 2C-methyl-D-erythritol 2,4 cyclodiphosphate dehydratase (MECDPDH)
   2-C-methyl-D-erythritol 2,4-cyclodiphosphate + H+ => 1-hydroxy-2-methyl-2-(E)-butenyl 4-diphosphate + H2O  (cytosol)
   Genes: k141_41_2

Genes: k141_121_26, k141_32_6, k141_130_228, k141_41_2